AGORA2 Lactobacillus plantarum subsp plantarum ST III: Tryptophan metabolism
Organism: Lactobacillus plantarum subsp plantarum ST III
11 reactions and 12 genes.
Reactions are grouped by the subsystem they have in other AGORA2 strains.

1. Acetyl Coenzyme A C-Acetyltransferase, EC 2.3.1.9
   2 Acetyl-CoA <-> Acetoacetyl-CoA + CoA  (cytoplasm)

2. anthranilate synthase, EC 4.1.3.27
   chorismate + L-glutamine -> anthranilate + L-glutamate + H+ + Pyruvate  (cytoplasm)
   Genes: 889932.4.1343_1.peg or 889932.4.1344_2.peg

3. anthranilate phosphoribosyltransferase, EC 2.4.2.18
   anthranilate + 5-Phospho-alpha-D-ribose 1-diphosphate -> Diphosphate + N-(5-Phospho-D-ribosyl)anthranilate  (cytoplasm)
   Genes: 889932.4.1345_5.peg

4. phosphoribosylanthranilate isomerase, EC 5.3.1.24
   N-(5-Phospho-D-ribosyl)anthranilate <-> 1-(2-Carboxyphenylamino)-1-deoxy-D-ribulose 5-phosphate  (cytoplasm)
   Genes: 889932.4.1347_6.peg

5. indole-3-glycerol-phosphate synthase, EC 4.1.1.48
   1-(2-Carboxyphenylamino)-1-deoxy-D-ribulose 5-phosphate + H+ -> C-(3-Indolyl)-glycerol 3-phosphate + CO2 + H2O  (cytoplasm)
   Genes: 889932.4.1346_9.peg

6. tryptophan synthase (indoleglycerol phosphate), EC 4.2.1.20
   C-(3-Indolyl)-glycerol 3-phosphate + L-serine -> Glyceraldehyde 3-phosphate + H2O + L-tryptophan  (cytoplasm)
   Genes: 889932.4.1348_11.peg or 889932.4.1349_10.peg

7. (1S,2R)-1-C-(indol-3-yl)glycerol 3-phosphate, EC 4.2.1.20
   C-(3-Indolyl)-glycerol 3-phosphate <-> Glyceraldehyde 3-phosphate + Indole  (cytoplasm)
   Genes: LPST_RS06650 and LPST_RS06645

8. tryptophan synthase (indole), EC 4.2.1.122, 4.2.1.20
   Indole + L-serine -> H2O + L-tryptophan  (cytoplasm)
   Genes: LPST_RS06650 and LPST_RS06645

9. anthranilate synthase 2, EC 4.1.3.27
   chorismate + Ammonium -> anthranilate + H2O + H+ + Pyruvate  (cytoplasm)
   Genes: unknown gene and LPST_RS06620

10. 5-(2-Formylethyl)-4,6-dihydroxypicolinate: NADP+ Oxidoreductase
   5-(beta-Formylethyl)-4,6-dihydroxypicolinate + H2O + NADP+ <-> 5-(beta-Carboxyethyl)-4,6-dihydroxypicolinate + 2 H+ + NADPH  (cytoplasm)
   Genes: C7M33_RS01970 [WP_003642703.1] or LPST_RS10655

11. 5-(2-Formylethyl)-4,6-dihydroxypicolinate: NAD+ Oxidoreductase
   5-(beta-Formylethyl)-4,6-dihydroxypicolinate + H2O + NAD+ <-> 5-(beta-Carboxyethyl)-4,6-dihydroxypicolinate + 2 H+ + NADH  (cytoplasm)
   Genes: C7M33_RS01970 [WP_003642703.1] or LPST_RS10655